One subsystem of 378_genome (pavan-kumar-s/community_modelling), a genome-scale metabolic model of an organism or community that the file does not name: 3 reactions and 1 gene.

- methylthioribose-1-phosphate <-> methylthioribulose-1-phosphate in the cytosol. 5-Methylthio-5-deoxy-D-ribose-1-phosphate ketol-isomerase (EC 5.3.1.23), encoded by NODE_1_2334913_2333960. KEGG R04420; MetaNetX MNXR101759.
- 5-Deoxyribose-1-phosphate <-> 5-deoxy-D-ribulose-1-phosphate-c0 in the cytosol. S-methyl-5-thioribose-1-phosphate isomerase (EC 5.3.1.23), encoded by NODE_1_2334913_2333960.
- 5-deoxy-D-ribulose-1-phosphate-c0 <-> Acetaldehyde + Glycerone-phosphate in the cytosol. 5-deoxyribulose-1-phosphate aldolase (EC 4.1.2.62), no gene assigned.

Subsystem: 5'-deoxyadenosine degradation II